blankName (kaist-sbml/BtaSBML2964): Cholesterol metabolism
Organism: Homo sapiens
62 reactions and 31 genes.

- acetoacetyl-CoA + acetyl-CoA + H2O → CoA + H+ + HMG-CoA in the cytosol. acetyl-CoA:acetoacetyl-CoA C-acetyltransferase (thioester-hydrolysing, carboxymethyl-forming) (EC 2.3.3.10), encoded by HMGCS1. PMID 7913309, 11087424, 11108725, 1358203, 7893153.
- (R)-5-diphosphomevalonate + ATP → ADP + CO2 + isopentenyl-pPP + Pi in the cytosol. ATP:(R)-5-diphosphomevalonate carboxy-lyase (adding ATP (EC 4.1.1.33), encoded by MVD. PMID 8626466, 11108725, 12121718, 12520181, 12736493, 12913254, 14972328, 15467276, 17180682, 8626466, 9375384.
- dimethylallyl-PP + isopentenyl-pPP → geranyl-PP + PPi in the cytosol. Dimethylallyl-diphosphate:isopentenyl-diphosphate dimethylallyltranstransferase (EC 2.5.1.1, 2.5.1.10, 2.5.1.29), encoded by GGPS1 or FDPS. PMID 10026212, 9741684, 16684881, 11108725, 12121718, 17180682, 7295734, 8119922, 8188698.
- geranyl-PP + isopentenyl-pPP → farnesyl-PP + PPi in the cytosol. Geranyl-diphosphate:isopentenyl-diphosphate geranyltrans-transferase (EC 2.5.1.1, 2.5.1.10, 2.5.1.29), encoded by GGPS1 or FDPS. PMID 10026212, 9741684, 16684881, 11108725, 12121718, 17180682, 7295734, 8119922, 8188698.
- farnesyl-PP + isopentenyl-pPP → PPi + 2-Trans,6-Trans,10-Trans-Geranylgeranyl Diphosphate in the cytosol. Farnesyltranstransferase (EC 2.5.1.29), encoded by GGPS1. PMID 17477828, 17477829.
- H+ + NADH + O2 + provitamin D3 → 27alpha-hydroxy-7-dehydrocholesterol + H2O + NAD+ in the cytosol. MAR01531 (EC 1.14.13.15), encoded by CYP27A1. PMID 11254748, 12581873.
- H+ + NADPH + zymosterol → cholestenol + NADP+ in the cytosol. MAR01570 (EC 1.3.1.72), encoded by DHCR24. PMID 12162789, 9291139, 9638657.
- HMG-CoA → acetoacetate + acetyl-CoA in the mitochondria. (S)-3-hydroxy-3-methylglutaryl-CoA acetoacetate-lyase (acetyl-CoA-forming) (EC 4.1.3.4), encoded by HMGCL or HMGCLL1. PMID 8440722, 164460, 8440722.
- acetoacetate + ATP + CoA → acetoacetyl-CoA + AMP + PPi in the mitochondria. Acetoacetate:CoA ligase (AMP-forming) (EC 6.2.1.16), encoded by AACS. PMID 4073493.
- acetoacetyl-CoA + CoA ⇌ 2 acetyl-CoA in the peroxisome. acetyl-CoA:acetyl-CoA C-acetyltransferase (EC 2.3.1.9), encoded by ACAT2. PMID 10064897, 10806397, 1121274, 11330060, 15733928, 1679347, 16927236, 17236799, 1735445, 1979337, 3194209, 6131897, 6378901, 7911016, 8241273.
- 2 H+ + HMG-CoA + 2 NADPH → (R)-mevalonate + CoA + 2 NADP+ in the peroxisome. (R)-Mevalonate:NADP+ oxidoreductase (CoA acylating) (EC 1.1.1.34), encoded by HMGCR. PMID 10698924, 11108725, 12454262, 3745272, 3883347.
- (R)-mevalonate + ATP → ADP + H+ + (R)-5-phosphomevalonate in the peroxisome. Mevalonate Kinase (ATP) (EC 2.7.1.36), encoded by MVK. PMID 11111079.
- ATP + (R)-5-phosphomevalonate → ADP + (R)-5-diphosphomevalonate in the peroxisome. Phosphomevalonate Kinase (EC 2.7.4.2), encoded by PMVK. PMID 11111079.
- ATP + (R)-5-diphosphomevalonate → ADP + CO2 + isopentenyl-pPP + Pi in the peroxisome. Diphosphomevalonate Decarboxylase (EC 4.1.1.33), encoded by MVD. PMID 8188698.
- isopentenyl-pPP + dimethylallyl-PP → PPi + geranyl-PP in the peroxisome. Dimethylallyltranstransferase (EC 2.5.1.1), encoded by FDPS. PMID 8188698.
- isopentenyl-pPP + geranyl-PP → PPi + farnesyl-PP in the peroxisome. Geranyltranstransferase (EC 2.5.1.10), encoded by FDPS. PMID 8188698.
- isopentenyl-pPP ⇌ dimethylallyl-PP in the peroxisome. Isopentenyl-Diphosphate D-Isomerase (EC 5.3.3.2), encoded by IDI1 or IDI2. PMID 11111079.
- 2 H+ + 2 NADPH + HMG-CoA → CoA + 2 NADP+ + (R)-mevalonate in the endoplasmic reticulum. Hydroxymethylglutaryl Coenzyme A Reductase (Ir) (EC 1.1.1.88), encoded by HMGCR. PMID 2991281.
- HMG-CoA → acetyl-CoA + acetoacetate in the peroxisome. Hydroxymethylglutaryl Coenzyme A Lyase (EC 4.1.3.4), encoded by HMGCL. PMID 11111079.
- 2 H+ + lanosterol + 3 NADPH + 3 O2 → 4,4-dimethyl-5alpha-cholesta-8,14,24-trien-3beta-ol + formate + 4 H2O + 3 NADP+ in the cytosol. Cytochrome P450 Lanosterol 14-Alpha-Demethylase (NADP) (EC 1.14.14.1), encoded by CYP4F8. PMID 10405341.
- cholesterol + H+ + NADPH + O2 ⇌ H2O + NADP+ + 20-hydroxycholesterol in the mitochondria. Cholesterol Monooxygenase, no gene assigned. PMID 1525048.
- H+ + NADPH + 2 farnesyl-PP → NADP+ + 2 PPi + squalene in the endoplasmic reticulum. Squalene Synthase (EC 2.5.1.21), encoded by FDFT1. PMID 1318747.
- H+ + NADPH + O2 + squalene → H2O + NADP+ + squalene 2,3-oxide in the endoplasmic reticulum. Squalene Epoxidase, Endoplasmic Reticular (NADP) (EC 1.14.99.7), encoded by SQLE. PMID 1964954.
- squalene 2,3-oxide → lanosterol in the endoplasmic reticulum. Lanosterol Synthase (EC 5.4.99.7), encoded by LSS. PMID 17925399, 17925400, 18830876, 18830877.
- 2 H+ + 3 NADPH + 3 O2 + lanosterol → formate + 4 H2O + 3 NADP+ + 4,4-dimethyl-5alpha-cholesta-8,14,24-trien-3beta-ol in the endoplasmic reticulum. Lanosterol, NADPH:Oxygen Oxidoreductase (14-Methyl Cleaving) (EC 1.14.13.70), encoded by CYP51A1. PMID 11969204, 7946524.
- H+ + NADPH + 4,4-dimethyl-5alpha-cholesta-8,14,24-trien-3beta-ol → NADP+ + 14-demethyllanosterol in the endoplasmic reticulum. C-14 Sterol Reductase (EC 1.3.1.70), encoded by TM7SF2. PMID 16784888.
- 3 H+ + 3 NADPH + 3 O2 + 14-demethyllanosterol → 4 H2O + 3 NADP+ + 4alpha-carboxy-4beta-methyl-5alpha-cholesta-8,24-dien-3beta-ol in the endoplasmic reticulum. C-4 Sterol Methyl Oxidase (4, 4-Dimethylzymosterol) (EC 4.2.1.17), encoded by MSMO1.
- NADP+ + 4alpha-carboxy-4beta-methyl-5alpha-cholesta-8,24-dien-3beta-ol → CO2 + H+ + NADPH + 3-keto-4-methylzymosterol in the endoplasmic reticulum. C-3 Sterol Dehydrogenase (4-Methylzymosterol), encoded by NSDHL. PMID 10710235, 14506130.
- NADP+ + O2 + 3-keto-4-methylzymosterol → CO2 + H+ + NADPH + Zymosterol Intermediate 2 in the endoplasmic reticulum. C-4 Methyl Sterol Oxidase, encoded by NSDHL.
- H+ + NADPH + Zymosterol Intermediate 2 → NADP+ + zymosterol in the endoplasmic reticulum. C-3 Sterol Keto Reductase (Zymosterol) (EC 4.2.1.17), encoded by HSD17B4. PMID 12829805.
- zymosterol → 5alpha-cholesta-7,24-dien-3beta-ol in the endoplasmic reticulum. 3-Beta-Hydroxysteroid-Delta (8), Delta (7)-Isomerase (EC 5.3.3.5), encoded by EBP. PMID 10391219.
- H+ + NADPH + O2 + 5alpha-cholesta-7,24-dien-3beta-ol → 2 H2O + NADP+ + 7-dehydrodesmosterol in the endoplasmic reticulum. Lathosterol Oxidase (EC 1.3.3.2), encoded by SC5D. PMID 10344195.
- H+ + NADPH + 7-dehydrodesmosterol → NADP+ + desmosterol in the endoplasmic reticulum. 7-Dehydrocholesterol Reductase (EC 1.3.1.21), encoded by DHCR7. PMID 9465114.
- FADH2 + desmosterol → cholesterol + FAD in the endoplasmic reticulum. 24-Dehydrocholesterol Reductase [Precursor] (EC 2.3.1.42), encoded by DHCR24. PMID 17984220, 19520779, 19520780.
- H+ + NADPH + desmosterol → cholesterol + NADP+ in the endoplasmic reticulum. Desmosterol Reductase, encoded by DHCR24. PMID 17015489, 18216769, 6833883, 11229876.
- NADP+ + lathosterol ⇌ H+ + NADPH + 5alpha-cholesta-7,24-dien-3beta-ol in the endoplasmic reticulum. Lanosterol D24-Reductase (EC 1.3.1.72), encoded by DHCR24. PMID 7946524.
- H+ + NADPH + zymosterol ⇌ NADP+ + cholestenol in the endoplasmic reticulum. Delta24-Sterol Reductase (EC 1.3.1.72), encoded by DHCR24. PMID 12162789, 9291139, 9638657.
- cholestenol → lathosterol in the endoplasmic reticulum. 3-Beta-Hydroxysteroid-Delta (8), Delta (7)-Isomerase (EC 5.3.3.5), encoded by EBP. PMID 10391219.
- H+ + NADPH + O2 + lathosterol → 2 H2O + NADP+ + provitamin D3 in the endoplasmic reticulum. Lathosterol Oxidase (EC 1.3.3.2), encoded by SC5D or CYP7A1. PMID 10344195.
- H+ + NADPH + provitamin D3 → cholesterol + NADP+ in the endoplasmic reticulum. 7-Dehydrocholesterol Reductase (EC 1.3.1.21), encoded by DHCR7. PMID 15670717.
- lathosterol ⇌ cholestenol in the endoplasmic reticulum. 5Alpha-Cholest-7-En-3Beta-Ol Delta7-Delta8-Isomerase (EC 5.3.3.5), encoded by EBP. PMID 12133002, 4475632, 5810070.
- NAD+ + O2 + 3-keto-4-methylzymosterol → CO2 + H+ + NADH + Zymosterol Intermediate 2 in the endoplasmic reticulum. C-4 Methyl Sterol Oxidase, encoded by MSMO1 or NSDHL.
- 3 H+ + NADP+ + 3-keto-4-methylzymosterol ⇌ NADPH + 4alpha-methylzymosterol in the endoplasmic reticulum. Hydroxysteroid (17-Beta) Dehydrogenase 7 (EC 1.1.1.270), encoded by HSD17B7. PMID 10544267, 12732193, 12829805.
- 2 H2O + 4alpha-methylzymosterol → CO2 + 6 H+ + zymosterol in the endoplasmic reticulum. Biosynthesis of Steroids Enzyme Catalyzed, no gene assigned. PMID 11108725.
- NAD+ + 4alpha-carboxy-4beta-methyl-5alpha-cholesta-8,24-dien-3beta-ol → CO2 + H+ + NADH + 3-keto-4-methylzymosterol in the endoplasmic reticulum. C-3 Sterol Dehydrogenase (4-Methylzymosterol), encoded by NSDHL. PMID 12829805.
- NADP+ + 14-demethyllanosterol ⇌ H+ + NADPH + 4,4-dimethyl-5alpha-cholesta-8,14,24-trien-3beta-ol in the endoplasmic reticulum. 4, 4-Dimethyl-5A-Cholesta-8, 24-Dien-3B-Ol:NADP+ D14-Oxidoreductase (EC 1.3.1.70), encoded by TM7SF2. PMID 11969204, 7946524.
- H+ + NADPH + 2 O2 + 14-demethyllanosterol → 2 H2O + NADP+ + 4alpha-carboxy-4beta-methyl-5alpha-cholesta-8,24-dien-3beta-ol in the endoplasmic reticulum. Methylsterol Monooxygenase (EC 1.14.13.72), no gene assigned. PMID 14653780, 6299366, 7430141.
- H+ + NADPH + presqualene-PP ⇌ NADP+ + PPi + squalene in the endoplasmic reticulum. Presqualene Diphosphate:Farnesyl-Diphosphate Farnesyltransferase (EC 2.5.1.21), encoded by FDFT1. PMID 10449533, 1527001, 7864626, 8509416.
- 2 farnesyl-PP ⇌ PPi + presqualene-PP in the endoplasmic reticulum. Farnesyl-Diphosphate:Farnesyl-Diphosphate Farnesyltransferase (EC 2.5.1.21), encoded by FDFT1. PMID 11108725, 1527001, 17180682, 7864626, 8509416.
- H+ + NADPH + 7-dehydrodesmosterol ⇌ NADP+ + desmosterol in the nucleus. 7-Dehydrocholesterol Reductase (EC 1.3.1.21), encoded by DHCR7. PMID 11111101.
- H+ + NADPH + desmosterol ⇌ NADP+ + cholesterol in the nucleus. MAR03419 (EC 1.1.1.35), no gene assigned. PMID 11111101.
- H+ + NADPH + 4,4-Dimethylcholesta-8(9),14-Dien-3Beta-Ol ⇌ NADP+ + 4,4-dimethyl-5alpha-cholesta-8-en-3-beta-ol in the endoplasmic reticulum. Delta14-Sterol Reductase (EC 1.3.1.70), encoded by TM7SF2. PMID 11111101.
- 3 24,25-dihydrolanosterol + CO2 ⇌ 2 H2O + 3 4,4-Dimethylcholesta-8(9),14-Dien-3Beta-Ol + 4 One Carbon Unit in the cytosol. MAR03536, no gene assigned. PMID 11111101.
- H+ + NADPH + 4,4-Dimethylcholesta-8(9),14-Dien-3Beta-Ol ⇌ 4,4-dimethyl-5alpha-cholesta-8-en-3-beta-ol + NADP+ in the cytosol. Delta14-Sterol Reductase (EC 1.3.1.70), encoded by TM7SF2. PMID 11111101.
- CO2 + 3 lanosterol → 3 4,4-dimethyl-5alpha-cholesta-8,14,24-trien-3beta-ol + 2 H2O + 4 One Carbon Unit in the cytosol. MAR03598, no gene assigned. PMID 11111101.
- H2O + 1-Gamma-Linolenoyl-Cholesterol, Cholesterol-Ester (18:3, Delta 6, 9, 12) → cholesterol + gamma-linolenate + H+ in the lysosome. Hydrolysis of 1-Gamma-Linolenoyl-Cholesterol, Cholesterol-Ester (18:3, Delta 6, 9, 12) (EC 3.1.1.13), encoded by LIPA or CEL. PMID 377822.
- H2O + 1-Linoleoyl-Cholesterol, Cholesterol-Ester (18:2, Delta 9, 12) → cholesterol + H+ + linoleate in the lysosome. Hydrolysis of 1-Linoleoyl-Cholesterol, Cholesterol-Ester (18:2, Delta 9, 12) (EC 3.1.1.13), encoded by LIPA or CEL. PMID 377822.
- H2O + 1-Vaccenoyl-Cholesterol, Cholesterol-Ester (18:1, Delta 11) → cholesterol + cis-vaccenic acid + H+ in the lysosome. Hydrolysis of 1-Vaccenoyl-Cholesterol, Cholesterol-Ester (18:1, Delta 11) (EC 3.1.1.13), encoded by LIPA or CEL. PMID 377822.
- H2O + 1-Timnodnoyl-Cholesterol, Cholesterol-Ester (20:5, Delta 5,8,11,14,17) → cholesterol + EPA + H+ in the lysosome. Hydrolysis of 1-Timnodnoyl-Cholesterol, Cholesterol-Ester (20:5, Delta 5, 8, 11, 14, 17) (EC 3.1.1.13), encoded by LIPA or CEL. PMID 377822.
- H2O + Cholesteryl Arachidonate, Cholesterol-Ester (20:4, Delta 5,8,11,14) → arachidonate + cholesterol + H+ in the lysosome. Hydrolysis of Cholesteryl Arachidonate, Cholesterol-Ester (20:4, Delta 5, 8, 11, 14) (EC 3.1.1.13), encoded by LIPA or CEL. PMID 377822.
- H2O + Cholesteryl Docosahexanoate, Cholesterol-Ester (22:6, Delta 4,7,10,13,16,19) → cholesterol + DHA + H+ in the lysosome. Hydrolysis of Cholesteryl Docosahexanoate, Cholesterol-Ester (22:6, Delta 4, 7, 10, 13, 16, 19) (EC 3.1.1.13), encoded by LIPA or CEL. PMID 377822.
- (R)-mevalonate + H+ → H2O + Mevalonate-Lactone in the cytosol. Formation of Mevalonate-Lactone, no gene assigned. PMID 11522061.